One subsystem of KBase model GCF_000325665.1, a genome-scale metabolic model of Brachyspira pilosicoli P43/6/78: 3 reactions and 3 genes.
The model file names no subsystems; reactions are grouped by the subsystem or pathway that their identifiers have in BiGG, VMH, KEGG or MetaCyc, so a group may be only a fragment of its pathway.

1. ATP:D-fructose-6-phosphate 1-phosphotransferase, EC 2.7.1.11
   ATP + D-fructose-6-phosphate <-> ADP + H+ + D-fructose-1,6-bisphosphate  (cytosol)
   Genes: BPP43_RS09970

2. D-Fructose-1,6-bisphosphate 1-phosphohydrolase, EC 3.1.3.11
   H2O + D-fructose-1,6-bisphosphate -> Phosphate + D-fructose-6-phosphate  (cytosol)
   Genes: BPP43_RS10105

3. D-fructose-1,6-bisphosphate D-glyceraldehyde-3-phosphate-lyase (glycerone-phosphate-forming), EC 4.1.2.13
   D-fructose-1,6-bisphosphate <-> Glycerone-phosphate + Glyceraldehyde3-phosphate  (cytosol)
   Genes: BPP43_RS06720

Genes: BPP43_RS09970, BPP43_RS10105, BPP43_RS06720

Subsystem: Methane metabolism